A KEGG organism pathway
Organism: Pseudomonas chlororaphis subsp. aurantiaca (Prokaryotes > Bacteria > other Gammaproteobacteria > Pseudomonas)
Genes are placed on KEGG's reference pathway by orthology. The organism may not use every step.

Reaction sequence 1 (genes listed for only part of it)
Step 1: Sulfur-carrier protein => Adenylyl-[sulfur-carrier protein]. Reaction R07459. No gene is listed for this step.
Step 2: Adenylyl-[sulfur-carrier protein] => Thiocarboxy-[sulfur-carrier protein]. [Enzyme]-S-sulfanylcysteine + Adenylyl-[sulfur-carrier protein] + Reduced acceptor <=> AMP + Thiocarboxy-[sulfur-carrier protein] + [Enzyme]-cysteine + Acceptor (R07461, EC 2.8.1.4). Catalysed by tRNA uracil 4-sulfurtransferase: JM49_28405.
Step 3: New starting compound: Glycine => Iminoglycine. Glycine + Oxygen <=> Iminoglycine + Hydrogen peroxide (R07463, EC 1.4.3.19). Catalysed by glycine oxidase: JM49_04750.
Step 4: 1-Deoxy-D-xylulose 5-phosphate + Iminoglycine + Thiocarboxy-[sulfur-carrier protein] => 2-[(2R,5Z)-2-Carboxy-4-methylthiazol-5(2H)-ylidene]ethyl phosphate. 1-Deoxy-D-xylulose 5-phosphate + Iminoglycine + Thiocarboxy-[sulfur-carrier protein] <=> 2-[(2R,5Z)-2-Carboxy-4-methylthiazol-5(2H)-ylidene]ethyl phosphate + Sulfur-carrier protein + 2 H2O (R10247, EC 2.8.1.10). Catalysed by thiazole synthase: JM49_02080.
Step 5: 2-[(2R,5Z)-2-Carboxy-4-methylthiazol-5(2H)-ylidene]ethyl phosphate => 2-(2-Carboxy-4-methylthiazol-5-yl)ethyl phosphate. Reaction R09977. No gene is listed for this step.
Step 6: New starting compound: Aminoimidazole ribotide => 4-Amino-2-methyl-5-(phosphooxymethyl)pyrimidine. Aminoimidazole ribotide + S-Adenosyl-L-methionine <=> 4-Amino-2-methyl-5-(phosphooxymethyl)pyrimidine + 5'-Deoxyadenosine + L-Methionine + Formate + CO (R03472, EC 4.1.99.17). Catalysed by phosphomethylpyrimidine synthase: JM49_27690.
Step 7: 4-Amino-2-methyl-5-(phosphooxymethyl)pyrimidine => 4-Amino-5-hydroxymethyl-2-methylpyrimidine diphosphate. ATP + 4-Amino-2-methyl-5-(phosphooxymethyl)pyrimidine <=> ADP + 4-Amino-5-hydroxymethyl-2-methylpyrimidine diphosphate (R04509, EC 2.7.4.7). Catalysed by hydroxymethylpyrimidine/phosphomethylpyrimidine kinase: JM49_04205.
Step 8: 4-Amino-5-hydroxymethyl-2-methylpyrimidine diphosphate + 2-(2-Carboxy-4-methylthiazol-5-yl)ethyl phosphate => Thiamin monophosphate. 4-Amino-5-hydroxymethyl-2-methylpyrimidine diphosphate + 2-(2-Carboxy-4-methylthiazol-5-yl)ethyl phosphate <=> Thiamin monophosphate + Diphosphate + CO2 (R10712, EC 2.5.1.3). Catalysed by thiamine-phosphate pyrophosphorylase: JM49_04200.
Step 9: Thiamin monophosphate => Thiamin diphosphate. ATP + Thiamin monophosphate <=> ADP + Thiamin diphosphate (R00617, EC 2.7.4.16). Catalysed by thiamine-monophosphate kinase: JM49_03775.

Reaction sequence 2 (genes listed for only part of it)
Step 1: 5-(2-Hydroxyethyl)-4-methylthiazole => 4-Methyl-5-(2-phosphooxyethyl)thiazole. Reaction R04448. No gene is listed for this step.
Step 2: New starting compound: 4-Amino-5-hydroxymethyl-2-methylpyrimidine => 4-Amino-2-methyl-5-(phosphooxymethyl)pyrimidine. ATP + 4-Amino-5-hydroxymethyl-2-methylpyrimidine <=> ADP + 4-Amino-2-methyl-5-(phosphooxymethyl)pyrimidine (R03471, EC 2.7.1.49). Catalysed by hydroxymethylpyrimidine/phosphomethylpyrimidine kinase: JM49_04205.
Step 3: 4-Amino-2-methyl-5-(phosphooxymethyl)pyrimidine => 4-Amino-5-hydroxymethyl-2-methylpyrimidine diphosphate. Reaction R04509 (JM49_04205), as in step 7 of reaction sequence 1.
Step 4: 4-Amino-5-hydroxymethyl-2-methylpyrimidine diphosphate + 4-Methyl-5-(2-phosphooxyethyl)thiazole => Thiamin monophosphate. 4-Amino-5-hydroxymethyl-2-methylpyrimidine diphosphate + 4-Methyl-5-(2-phosphooxyethyl)thiazole <=> Diphosphate + Thiamin monophosphate (R03223, EC 2.5.1.3). Catalysed by thiamine-phosphate pyrophosphorylase: JM49_04200.

Further reactions
  Thiamin monophosphate => Thiamine. Thiamin monophosphate + H2O <=> Thiamine + Orthophosphate (R02135, EC 3.1.3.100). Catalysed by ribosome biogenesis GTPase / thiamine phosphate phosphatase: JM49_27595.
  Thiamin diphosphate => Thiamin monophosphate. Thiamin diphosphate + H2O <=> Thiamin monophosphate + Orthophosphate (R00615, EC 3.6.1.-). Catalysed by ribosome biogenesis GTPase / thiamine phosphate phosphatase: JM49_27595.
  Thiamin diphosphate => Thiamin triphosphate. Thiamin diphosphate + ADP <=> Thiamin triphosphate + AMP (R11319, EC 2.7.4.3). Catalysed by adenylate kinase: JM49_24575.
  D-Glyceraldehyde 3-phosphate + Pyruvate => 1-Deoxy-D-xylulose 5-phosphate. Pyruvate + D-Glyceraldehyde 3-phosphate <=> 1-Deoxy-D-xylulose 5-phosphate + CO2 (R05636, EC 2.2.1.7). Catalysed by 1-deoxy-D-xylulose-5-phosphate synthase: JM49_03810.
  [Enzyme]-cysteine + L-Cysteine => [Enzyme]-S-sulfanylcysteine. [Enzyme]-cysteine + L-Cysteine <=> [Enzyme]-S-sulfanylcysteine + L-Alanine (R07460, EC 2.8.1.7). Catalysed by cysteine desulfurase: JM49_06435, JM49_10120.

This pathway is Thiamine metabolism - Pseudomonas chlororaphis subsp. aurantiaca.
KEGG pathway pcp00730
Class: Metabolism > Metabolism of cofactors and vitamins
